Pyruvate metabolism in an organism or community that the file does not name
Subsystem of L_lactis_fbc (behzadk/ParaGEM), a genome-scale metabolic model of an organism or community that the file does not name. It holds 12 reactions and 8 genes.
The model file names no subsystems; reactions are grouped by the subsystem or pathway that their identifiers have in BiGG, VMH, KEGG or MetaCyc, so a group may be only a fragment of its pathway.

- Acetate + ATP ⇌ Acetyl phosphate + ADP in the cytosol. Acetate kinase (EC 2.7.2.15), encoded by AAK06110_1 or AAK06111_1.
- Acetyl-CoA + Phosphate ⇌ Acetyl phosphate + CoA in the cytosol. Phosphotransacetylase (EC 2.3.1.8), encoded by AAK05757_1.
- L-Lactate ⇌ D-Lactate in the cytosol. Lactate racemase (EC 5.1.2.1), no gene assigned.
- D-Lactate + NAD+ ⇌ H+ + NADH + Pyruvate in the cytosol. D-lactate dehydrogenase (EC 1.1.1.28), no gene assigned.
- CoA + Pyruvate → Acetyl-CoA + Formate in the cytosol. Pyruvate formate lyase (EC 2.3.1.54), encoded by AAK04762_1 or (AAK04762_1 and AAK05911_1).
- Acetaldehyde + CoA + NAD+ ⇌ Acetyl-CoA + H+ + NADH in the cytosol. Acetaldehyde dehydrogenase (acetylating) (EC 1.2.1.10), encoded by AAK06253_1.
- Acetyl-CoA + 2 H+ + 2 NADH → CoA + Ethanol + 2 NAD+ in the cytosol. Acetaldehyde dehydrogenase, encoded by AAK06253_1.
- Ethanol + NAD+ ⇌ Acetaldehyde + H+ + NADH in the cytosol. Alcohol dehydrogenase (ethanol) (EC 1.1.1.71), encoded by AAK05905_1 or AAK06253_1.
- Acetaldehyde + H+ + NADH → Ethanol + NAD+ in the cytosol. Alcohol dehydrogenase  reverse rxn  acetaldehyde   ethanol (EC 1.1.1.71), encoded by AAK05905_1 or AAK06253_1.
- Acetate + Succinyl-CoA ⇌ Acetyl-CoA + Succinate in the cytosol. Succinyl-CoA:acetate CoA transferase (EC 2.8.3.18), no gene assigned.
- H+ + H2O + 1.5 O2 + Phosphate + Pyruvate → Acetyl phosphate + CO2 + 2 Hydrogen peroxide in the cytosol. Pyruvate Oxidase (2), encoded by AAK06142_1.
- Reduced glutathione + D-Lactaldehyde + NAD+ ⇌ H+ + (R)-S-Lactoylglutathione + NADH in the cytosol. D-Lactaldehyde NAD+ oxidoreductase (glutathione-formylating), no gene assigned.

Genes: AAK06253_1, AAK06110_1, AAK06111_1, AAK05905_1, AAK04762_1, AAK05911_1, AAK06142_1, AAK05757_1